One subsystem of Path2Models BMID000000140314, a genome-scale metabolic model of Thermosphaera aggregans (strain DSM 11486 / M11TL): 3 reactions and 4 genes.
The model assigns no subsystems; reactions are grouped by the KEGG pathway of their KEGG reaction, so a group may be only a fragment of its pathway. Arrows are two-way because the pipeline did not curate directions.

- (6R)-5,10-methylenetetrahydrofolate + H2O + glycine <=> L-serine + (6S)-5,6,7,8-tetrahydrofolate in the intracellular. 5,10-Methylenetetrahydrofolate:glycine hydroxymethyltransferase (EC 2.1.2.1), encoded by glyA or gcvT or MetaCyc_GHBI_416_MONOMER.
- H2O + gamma-Glutamyl-beta-cyanoalanine <=> H(+) + 3-cyano-L-alaninate + L-glutamate in the intracellular. (5-Glutamyl)-peptide:amino-acid 5-glutamyltransferase (EC 2.3.2.2), encoded by TAGG_RS02980.
- H2O + gamma-glutamyl-beta-aminopropiononitrile <=> β-aminopropionitrile + L-glutamate in the intracellular. gamma-Glutamyl-beta-aminopropiononitrile amidohydrolase (EC 2.3.2.2), encoded by TAGG_RS02980.

Genes: glyA, gcvT, MetaCyc_GHBI_416_MONOMER, TAGG_RS02980

Subsystem: Cyanoamino acid metabolism